# Bile secretion - Canis lupus dingo (dingo)
KEGG pathway clud04976
Organism: Canis lupus dingo (dingo) (Eukaryotes > Animals > Mammals > Carnivora)
Genes are placed on KEGG's reference pathway by orthology. The organism may not use every step.
Class: Organismal Systems > Digestive system

## Interactions and regulation (reference wiring, genes placed by orthology)
  Cholic acid/Chenodeoxycholate/Taurocholate binds NR1H4.
  NR1H4 binds RXRA.
  NR1H4 induces expression of NR0B2, ABCB11 and ABCC2.
  NR0B2 represses expression of 112678486 [CYP7A1], SLCO1A2/SLCO1B3 and SLC10A1.
  NR1H4 induces expression of ABCB4 and the complex of SLC51A + SLC51B.
  SCT activates SCTR.
  SCTR activates GNAS/112674186 [GNAS].
  GNAS/112674186 [GNAS] activates ADCY1 group (ADCY1, ADCY2, ADCY3, ADCY4, ADCY5, ADCY6, ADCY7, ADCY8, ADCY9, 112670489 [ADCY1]).
  ADCY1 group activates 3',5'-Cyclic AMP.
  3',5'-Cyclic AMP activates PRKACB/PRKACA.
  PRKACB/PRKACA activates CFTR.

## Genes
  HMGCR (112653350): 3-hydroxy-3-methylglutaryl-Coenzyme A reductase isoform X1 [K00021; EC 1.1.1.34]
  112678486: cytochrome P450 7A1 isoform X1 [K00489; EC 1.14.14.23]
  BAAT (112649971): bile acid-CoA:amino acid N-acyltransferase [K00659; EC 2.3.1.65, 3.1.2.27, 3.1.2.2]
  112649972: bile acid-CoA:amino acid N-acyltransferase-like [K00659; EC 2.3.1.65, 3.1.2.27, 3.1.2.2]
  112642630: LOW QUALITY PROTEIN: UDP-glucuronosyltransferase 1A8-like [K00699; EC 2.4.1.17]
  112652194: UDP-glucuronosyltransferase 2B31-like [K00699; EC 2.4.1.17]
  112652195: UDP-glucuronosyltransferase 2B31 [K00699; EC 2.4.1.17]
  112652196: UDP-glucuronosyltransferase 2A3-like isoform X1 [K00699; EC 2.4.1.17]
  112652197: LOW QUALITY PROTEIN: UDP-glucuronosyltransferase 2C1-like [K00699; EC 2.4.1.17]
  112652247: UDP-glucuronosyltransferase 2A3 isoform X2 [K00699; EC 2.4.1.17]
  112669926: UDP-glucuronosyltransferase 1A1-like isoform X1 [K00699; EC 2.4.1.17]
  112670065: UDP-glucuronosyltransferase 1A8-like [K00699; EC 2.4.1.17]
  125752150: UDP-glucuronosyltransferase 2B31-like isoform X1 [K00699; EC 2.4.1.17]
  EPHX1 (112648822): epoxide hydrolase 1 isoform X2 [K01253; EC 3.3.2.9]
  ATP1A4 (112642981): sodium/potassium-transporting ATPase subunit alpha-4 isoform X2 [K01539; EC 7.2.2.13]
  ATP1A3 (112645400): LOW QUALITY PROTEIN: sodium/potassium-transporting ATPase subunit alpha-3 [K01539; EC 7.2.2.13]
  ATP1A1 (112664143): sodium/potassium-transporting ATPase subunit alpha-1 isoform X1 [K01539; EC 7.2.2.13]
  125752062: sodium/potassium-transporting ATPase subunit alpha-2 [K01539; EC 7.2.2.13]
  ATP1B2 (112647439): sodium/potassium-transporting ATPase subunit beta-2 [K01540]
  ATP1B1 (112648670): sodium/potassium-transporting ATPase subunit beta-1 [K01540]
  ATP1B4 (112649320): protein ATP1B4 isoform X1 [K01540]
  ATP1B3 (112661064): sodium/potassium-transporting ATPase subunit beta-3 isoform X1 [K01540]
  SLCO1A2 (112665478): solute carrier organic anion transporter family, member 1A [K03460]
  PRKACB (112640987): cAMP-dependent protein kinase catalytic subunit beta isoform X1 [K04345; EC 2.7.11.11]
  PRKACA (112666620): cAMP-dependent protein kinase catalytic subunit alpha isoform X1 [K04345; EC 2.7.11.11]
  SCTR (112648014): secretin receptor [K04588]
  GNAS (112674185): guanine nucleotide-binding protein G(s) subunit alpha isoforms XLas isoform X1 [K04632]
  112674186: neuroendocrine secretory protein 55 [K04632]
  KCNN2 (112659635): small conductance calcium-activated potassium channel protein 2 [K04943]
  CFTR (112670805): cystic fibrosis transmembrane conductance regulator [K05031; EC 5.6.1.6]
  SLCO1B3 (112665476): solute carrier organic anion transporter family, member 1B [K05043]
  SCT (112663746): secretin [K05263]
  ABCB1 (112674990): ATP-dependent translocase ABCB1 isoform X1 [K05658; EC 7.6.2.2]
  ABCB4 (112674995): phosphatidylcholine translocator ABCB4 isoform X1 [K05659; EC 7.6.2.2]
  ABCB11 (112668051): ATP-binding cassette, subfamily B (MDR/TAP), member 11 [K05664]
  ABCC2 (112672185): ATP-binding cassette, subfamily C (CFTR/MRP), member 2 [K05666]
  ABCC3 (112655122): ATP-binding cassette, subfamily C (CFTR/MRP), member 3 [K05667]
  ABCC4 (112655884): ATP-binding cassette, subfamily C (CFTR/MRP), member 4 [K05673]
  ABCG2 (112645577): ATP-binding cassette, subfamily G (WHITE), member 2 [K05681]
  ABCG5 (112671234): ATP-binding cassette, subfamily G (WHITE), member 5 (sterolin 1) [K05683]
  ABCG8 (112671228): ATP-binding cassette, subfamily G (WHITE), member 8 (sterolin 2) [K05684]
  SLC9A1 (112660000): sodium/hydrogen exchanger 1 [K05742]
  SLC2A1 (112642247): LOW QUALITY PROTEIN: solute carrier family 2, facilitated glucose transporter member 1 [K07299]
  ADCY1 (112650921): adenylate cyclase type 1 isoform X1 [K08041; EC 4.6.1.1]
  112670489: adenylate cyclase type 1 [K08041; EC 4.6.1.1]
  ADCY2 (112662652): adenylate cyclase type 2 [K08042; EC 4.6.1.1]
  ADCY3 (112664701): adenylate cyclase type 3 [K08043; EC 4.6.1.1]
  ADCY4 (112657036): adenylate cyclase type 4 isoform X5 [K08044; EC 4.6.1.1]
  ADCY5 (112677166): adenylate cyclase type 5 isoform X2 [K08045; EC 4.6.1.1]
  ADCY6 (112678267): adenylate cyclase type 6 isoform X2 [K08046; EC 4.6.1.1]
  ADCY7 (112660528): LOW QUALITY PROTEIN: adenylate cyclase type 7 [K08047; EC 4.6.1.1]
  ADCY8 (112662113): adenylate cyclase type 8 isoform X1 [K08048; EC 4.6.1.1]
  ADCY9 (112640443): adenylate cyclase type 9 isoform X1 [K08049; EC 4.6.1.1]
  SLC22A1 (112644395): MFS transporter, OCT family, solute carrier family 22 (organic cation transporter), member 1 [K08198]
  SLC22A7 (112641623): MFS transporter, OCT family, solute carrier family 22 (organic anion transporter), member 7 [K08204]
  SLC22A8 (112659397): MFS transporter, OCT family, solute carrier family 22 (organic anion transporter), member 8 [K08205]
  RXRA (112677388): retinoic acid receptor RXR-alpha isoform X1 [K08524]
  NR1H4 (112654377): bile acid receptor isoform X1 [K08537]
  NR0B2 (112659871): nuclear receptor subfamily 0 group B member 2 [K08563]
  SLC27A5 (112643327): bile acyl-CoA synthetase [K08748; EC 6.2.1.7]
  AQP1 (112670672): aquaporin-1 [K09864]
  AQP4 (112647932): aquaporin-4 [K09866]
  AQP8 (112679036): aquaporin-8 [K09869]
  AQP9 (112675862): aquaporin-9 [K09877]
  SLC9A3 (112662740): sodium/hydrogen exchanger 3 isoform X1 [K12040]
  LDLR (112666525): low-density lipoprotein receptor [K12473]
  SLC4A4 (112652304): electrogenic sodium bicarbonate cotransporter 1 isoform X1 [K13575]
  SLC4A2 (112663722): solute carrier family 4 (anion exchanger), member 2 [K13855]
  SLC4A5 (112664236): solute carrier family 4 (sodium bicarbonate cotransporter), member 5 [K13857]
  SCARB1 (112676441): scavenger receptor class B member 1 isoform X8 [K13885]
  SLC5A1 (112676847): solute carrier family 5 (sodium/glucose cotransporter), member 1 [K14158]
  SLC10A1 (112657009): solute carrier family 10 (sodium/bile acid cotransporter), member 1 [K14341]
  SLC10A2 (112655964): solute carrier family 10 (sodium/bile acid cotransporter), member 2 [K14342]
  NCEH1 (112643537): neutral cholesterol ester hydrolase 1 [K14349; EC 3.1.1.-]
  SLC51A (112676669): organic solute transporter subunit alpha [K14360]
  SLC51B (112675760): organic solute transporter subunit beta [K14361]
  CA2 (112650731): carbonic anhydrase 2 [K18245; EC 4.2.1.1]
